One subsystem of Generated by homology with MetaCyc database (JunGeng/Microbiota-D3), a genome-scale metabolic model of Roseburia hominis: 5 reactions and 6 genes.

1. dihydroorotase;dihydrooratase, EC 3.5.2.3
   (S)-dihydroorotate + H2O <-> N-carbamoyl-L-aspartate + H+  (system)
   Genes: WP_044024664.1 or WP_044024831.1

2. aspartate carbamoyltransferase;aspartate transcarbamylase, EC 2.1.3.2
   carbamoyl phosphate + L-aspartate <-> N-carbamoyl-L-aspartate + H+ + phosphate  (system)
   Genes: WP_044024664.1

3. carbamoyl phosphate synthase;carbamoyl-phosphate synthetase;carbamoyl phosphate synthetase;glutamine-dependent carbamoyl-phosphate synthase;carbamoyl-phosphate synthase (glutamine-hydrolysing), EC 6.3.5.5
   2 ATP + L-glutamine + hydrogencarbonate + H2O -> 2 ADP + carbamoyl phosphate + L-glutamate + 2 H+ + phosphate  (system)
   Genes: WP_014078714.1 or WP_014078715.1 or WP_044024664.1

4. orotidine-5'-phosphate decarboxylase;orotidine 5'-phosphate decarboxylase, EC 4.1.1.23
   orotidine 5'-phosphate + H+ -> CO2 + UMP  (system)
   Genes: WP_014081020.1

5. orotate phosphoribosyltransferase, EC 2.4.2.10
   orotidine 5'-phosphate + diphosphate <-> orotate + 5-phospho-alpha-D-ribose 1-diphosphate  (system)
   Genes: WP_014079004.1

Subsystem: UMP biosynthesis I